Metabolic pathways - Saccharothrix syringae (part 9 of 10)
KEGG pathway ssyi01100
Organism: Saccharothrix syringae (Prokaryotes > Bacteria > Actinomycetota > Saccharothrix)
Derived from the reference map by orthology, which does not show that the pathway is active here.

## Further reactions
Thymidine <=> dTMP. ATP + Thymidine <=> ADP + dTMP (R01567, EC 2.7.1.21). Catalysed by thymidine kinase: EKG83_23975.
dTTP <=> dTMP. dTTP + H2O <=> dTMP + Diphosphate (R11323, EC 3.6.1.-). Catalysed by nucleoside triphosphate pyrophosphatase: EKG83_42680.
Thymidine <=> dTMP. dTMP + H2O <=> Thymidine + Orthophosphate (R01569, EC 3.1.3.5, 3.1.3.-). Catalysed by 5'-nucleotidase: EKG83_00795; 5'-nucleotidase: EKG83_02480; 5'/3'-nucleotidase: EKG83_24305; pyrimidine 5'-nucleotidase: EKG83_31625.
7,8-Diaminononanoate <=> 8-Amino-7-(carboxyamino)nonanoate. 7,8-Diaminononanoate + CO2 <=> 8-Amino-7-(carboxyamino)nonanoate (R12933, EC 6.3.3.3). Catalysed by dethiobiotin synthetase: bioD.
3-Hydroxypimeloyl-CoA <=> 3-Oxopimeloyl-CoA. 3-Hydroxypimeloyl-CoA + NAD+ <=> 3-Oxopimeloyl-CoA + NADH + H+ (R05305, EC 1.1.1.35). Catalysed by 3-hydroxyacyl-CoA dehydrogenase / enoyl-CoA hydratase / 3-hydroxybutyryl-CoA epimerase: EKG83_38195.
3-Oxopimeloyl-CoA <=> Glutaryl-CoA. 3-Oxopimeloyl-CoA + CoA <=> Glutaryl-CoA + Acetyl-CoA (R05586, EC 2.3.1.16). Catalysed by acetyl-CoA acyltransferase: EKG83_09050.
Biotin <=> Biotinyl-5'-AMP. ATP + Biotin <=> Diphosphate + Biotinyl-5'-AMP (R01074, EC 6.3.4.15). Catalysed by BirA family transcriptional regulator, biotin operon repressor / biotin---[acetyl-CoA-carboxylase] ligase: EKG83_42660.
Biotinyl-5'-AMP <=> Holo-[carboxylase]. Biotinyl-5'-AMP + Apo-[carboxylase] <=> AMP + Holo-[carboxylase] (R05145, EC 6.3.4.15). Catalysed by BirA family transcriptional regulator, biotin operon repressor / biotin---[acetyl-CoA-carboxylase] ligase: EKG83_42660.
Urea <=> HCO3-. Urea + 2 H2O <=> HCO3- + 2 Ammonia (R13420, EC 3.5.1.5). Catalysed by urease subunit alpha: EKG83_02640; urease subunit beta: EKG83_02635; urease subunit gamma: EKG83_02630.
HCO3- <=> CO2. HCO3- + H+ <=> CO2 + H2O (R10092, EC 4.2.1.1). Catalysed by carbonic anhydrase: EKG83_01810, EKG83_07360, EKG83_38305, EKG83_39580; carbonic anhydrase: EKG83_22150, EKG83_34625.
ADP-glucose <=> alpha-Maltose 1-phosphate. ADP-glucose + D-Glucose 1-phosphate <=> ADP + alpha-Maltose 1-phosphate (R11530, EC 2.4.1.342). Catalysed by alpha-maltose-1-phosphate synthase: glgA (EKG83_04205).
alpha-Maltose 1-phosphate <=> Amylose. alpha-Maltose 1-phosphate + Amylose(n) <=> Orthophosphate + Amylose(n+2) (R09994, EC 2.4.99.16). Catalysed by starch synthase (maltosyl-transferring): EKG83_05585, EKG83_29390, EKG83_33700, EKG83_40660.
Starch <=> alpha-D-Glucose. Starch + H2O <=> D-Glucose + Starch (R01790, EC 3.2.1.3). Catalysed by glucoamylase: EKG83_45370.
Starch <=> Dextrin. Starch <=> Dextrin + Maltose (R02112, EC 3.2.1.1, 3.2.1.133). Catalysed by alpha-amylase: EKG83_06580; cyclomaltodextrinase / maltogenic alpha-amylase / neopullulanase: EKG83_02215; maltose alpha-D-glucosyltransferase / alpha-amylase: treS (EKG83_05580), treS (EKG83_29385), treS (EKG83_33705), treS (EKG83_40665).
Cyclomaltodextrin <=> Maltodextrin. Cyclomaltodextrin + H2O <=> Maltodextrin (R03122, EC 3.2.1.54). Catalysed by cyclomaltodextrinase / maltogenic alpha-amylase / neopullulanase: EKG83_02215.
Maltodextrin <=> Maltose. Maltodextrin + H2O <=> Maltose (R11262, EC 3.2.1.1, 3.2.1.133). Catalysed by alpha-amylase: EKG83_06580; cyclomaltodextrinase / maltogenic alpha-amylase / neopullulanase: EKG83_02215; maltose alpha-D-glucosyltransferase / alpha-amylase: treS.
Maltose <=> D-Glucose. Maltose + H2O <=> 2 D-Glucose (R00028, EC 3.2.1.20). Catalysed by alpha-glucosidase: EKG83_06585, EKG83_06610, EKG83_36470.
Maltose <=> alpha,alpha-Trehalose (R01557, EC 5.4.99.16). Catalysed by maltose alpha-D-glucosyltransferase / alpha-amylase: treS.
Maltose <=> D-Glucose. Amylose + n D-Glucose <=> n Maltose (R05196, EC 2.4.1.25). Catalysed by 4-alpha-glucanotransferase: malQ.
Maltose <=> alpha-Maltose 1-phosphate. ATP + Maltose <=> ADP + alpha-Maltose 1-phosphate (R09945, EC 2.7.1.175). Catalysed by maltokinase: EKG83_05575, EKG83_29380, EKG83_33710, EKG83_40670.
S-Adenosyl-L-homocysteine <=> S-Inosyl-L-homocysteine. S-Adenosyl-L-homocysteine + H2O <=> S-Inosyl-L-homocysteine + Ammonia (R00193, EC 3.5.4.28). Catalysed by 5-methylthioadenosine/S-adenosylhomocysteine deaminase: EKG83_46195.
6-Pyruvoyltetrahydropterin <=> 6-Lactoyl-5,6,7,8-tetrahydropterin. 6-Lactoyl-5,6,7,8-tetrahydropterin + NADP+ <=> 6-Pyruvoyltetrahydropterin + NADPH + H+ (R04285, EC 1.1.1.184). Catalysed by carbonyl reductase 1: EKG83_20765.
7,8-Dihydrobiopterin <=> Sepiapterin. 7,8-Dihydrobiopterin + NADP+ <=> Sepiapterin + NADPH + H+ (R02975, EC 1.1.1.184). Catalysed by carbonyl reductase 1: EKG83_20765.
Tetrahydrobiopterin <=> 4a-Hydroxytetrahydrobiopterin. L-Phenylalanine + Tetrahydrobiopterin + Oxygen <=> L-Tyrosine + 4a-Hydroxytetrahydrobiopterin (R07211, EC 1.14.16.1). Catalysed by phenylalanine-4-hydroxylase: EKG83_18200.
4a-Hydroxytetrahydrobiopterin <=> Dihydrobiopterin. 4a-Hydroxytetrahydrobiopterin <=> Dihydrobiopterin + H2O (R04734, EC 4.2.1.96). Catalysed by 4a-hydroxytetrahydrobiopterin dehydratase: EKG83_03965.
Naringenin 7-O-beta-D-glucoside <=> Naringin. Naringin + H2O <=> Naringenin 7-O-beta-D-glucoside + beta-L-Rhamnose (R13064, EC 3.2.1.40). Catalysed by alpha-L-rhamnosidase: EKG83_27370.
Naringenin <=> Naringenin 7-O-beta-D-glucoside. Naringenin 7-O-beta-D-glucoside + H2O <=> Naringenin + beta-D-Glucose (R13081, EC 3.2.1.21). Catalysed by beta-glucosidase: EKG83_07040, EKG83_11040, EKG83_27365, EKG83_27385, EKG83_28705, EKG83_29505, EKG83_32135, EKG83_32415, EKG83_34470, EKG83_34485, EKG83_41340; beta-glucosidase: EKG83_00175, EKG83_11075, EKG83_11680, EKG83_33500, EKG83_38240.
Tyramine <=> 4-Hydroxyphenylacetaldehyde. Tyramine + H2O + Oxygen <=> 4-Hydroxyphenylacetaldehyde + Ammonia + Hydrogen peroxide (R02382, EC 1.4.3.4). Catalysed by monoamine oxidase: EKG83_18535, EKG83_20375.
L-2,4-Diaminobutanoate <=> 1,3-Diaminopropane. L-2,4-Diaminobutanoate <=> 1,3-Diaminopropane + CO2 (R07650, EC 4.1.1.86). Catalysed by L-2,4-diaminobutyrate decarboxylase: EKG83_36060.
(S)-4-Hydroxymandelonitrile <=> Dhurrin. Dhurrin + H2O <=> (S)-4-Hydroxymandelonitrile + beta-D-Glucose (R10035, EC 3.2.1.21). Catalysed by beta-glucosidase: EKG83_07040, EKG83_11040, EKG83_27365, EKG83_27385, EKG83_28705, EKG83_29505, EKG83_32135, EKG83_32415, EKG83_34470, EKG83_34485, EKG83_41340; beta-glucosidase: EKG83_00175, EKG83_11075, EKG83_11680, EKG83_33500, EKG83_38240.
Sphinganine 1-phosphate <=> Ethanolamine phosphate. Sphinganine 1-phosphate <=> Ethanolamine phosphate + Hexadecanal (R02464, EC 4.1.2.27). Catalysed by sphinganine-1-phosphate aldolase: EKG83_22860.
N-Acylsphingosine <=> Glucosylceramide. Glucosylceramide + H2O <=> D-Glucose + N-Acylsphingosine (R01498, EC 3.2.1.45). Catalysed by glucosylceramidase: EKG83_21995, EKG83_38325.
Galactosylceramide <=> GM4. Galactosylceramide + N-Acetylneuraminate <=> GM4 + H2O (R04018, EC 3.2.1.18). Catalysed by sialidase-1: EKG83_05720, EKG83_18510.
Reduced FMN <=> FMN. Reduced FMN + NADP+ <=> FMN + NADPH + H+ (R05706, EC 1.5.1.38). Catalysed by FMN reductase: EKG83_01265, ssuE, EKG83_30500, EKG83_33435.
Reduced FMN <=> Dimethylbenzimidazole. Reduced FMN + Oxygen <=> Dimethylbenzimidazole + D-Erythrose 4-phosphate + H2O (R09083, EC 1.13.11.79). Catalysed by 5,6-dimethylbenzimidazole synthase: bluB (EKG83_03175).
L-Ribulose 5-phosphate <=> L-Ribulose. ATP + L-Ribulose <=> ADP + L-Ribulose 5-phosphate (R02439, EC 2.7.1.16). Catalysed by L-ribulokinase: araB.
Formaldehyde <=> Formate. Formaldehyde + NAD+ + H2O <=> Formate + NADH + H+ (R00604, EC 1.2.1.46). Catalysed by glutathione-independent formaldehyde dehydrogenase: EKG83_28430.
D-Galacturonate <=> D-Galactaro-1,5-lactone. D-Galacturonate + NAD+ <=> D-Galactaro-1,5-lactone + NADH + H+ (R10841, EC 1.1.1.203). Catalysed by uronate dehydrogenase: EKG83_08600.
dTDP-3-amino-2,3,6-trideoxy-C-methyl-D-erythro-hexopyranos-4-ulose <=> dTDP-L-4-oxovancosamine (R06628, EC 5.1.3.-). Catalysed by 5-epimerase: EKG83_32245, EKG83_42105.
Dopamine <=> 3,4-Dihydroxyphenylacetaldehyde. Dopamine + H2O + Oxygen <=> 3,4-Dihydroxyphenylacetaldehyde + Ammonia + Hydrogen peroxide (R04300, EC 1.4.3.4). Catalysed by monoamine oxidase: EKG83_18535, EKG83_20375.
3-Methoxytyramine <=> 3-Methoxy-4-hydroxyphenylacetaldehyde. 3-Methoxytyramine + H2O + Oxygen <=> 3-Methoxy-4-hydroxyphenylacetaldehyde + Hydrogen peroxide + Ammonia (R04890, EC 1.4.3.4). Catalysed by monoamine oxidase: EKG83_18535, EKG83_20375.
5-Oxoproline <=> L-Glutamate. ATP + 5-Oxoproline + 2 H2O <=> ADP + Orthophosphate + L-Glutamate (R00251, EC 3.5.2.9). Catalysed by 5-oxoprolinase (ATP-hydrolysing) subunit A: EKG83_39825, EKG83_46060.
Propanoate <=> Propanoyl-CoA. ATP + Propanoate + CoA <=> AMP + Diphosphate + Propanoyl-CoA (R00925, EC 6.2.1.1). Catalysed by acetyl-CoA synthetase: acs, EKG83_28925.
Propanoate <=> Propanoyl phosphate. ATP + Propanoate <=> ADP + Propanoyl phosphate (R01353, EC 2.7.2.1). Catalysed by acetate kinase: EKG83_24975, EKG83_28295.
D-Tagatose 6-phosphate <=> D-Tagatose 1,6-bisphosphate. D-Tagatose 6-phosphate + ATP <=> D-Tagatose 1,6-bisphosphate + ADP (R03236, EC 2.7.1.11). Catalysed by ATP-dependent phosphofructokinase / diphosphate-dependent phosphofructokinase: EKG83_08115.
myo-Inositol 4-phosphate <=> myo-Inositol. myo-Inositol 4-phosphate + H2O <=> myo-Inositol + Orthophosphate (R01186, EC 3.1.3.25). Catalysed by myo-inositol-1(or 4)-monophosphatase: EKG83_04870, EKG83_08840, EKG83_13570, EKG83_16770, EKG83_43310, EKG83_44410.
Glycerone <=> Glycerone phosphate. Phosphoenolpyruvate + Glycerone <=> Pyruvate + Glycerone phosphate (R01012, EC 2.7.1.121). Catalysed by phosphoenolpyruvate---glycerone phosphotransferase subunit DhaK: dhaK (EKG83_40905); phosphoenolpyruvate---glycerone phosphotransferase subunit DhaL: dhaL (EKG83_40900); phosphoenolpyruvate---glycerone phosphotransferase subunit DhaM: EKG83_40895.
4-Aminobutyraldehyde <=> 4-Aminobutanoate. 4-Aminobutyraldehyde + NADP+ + H2O <=> 4-Aminobutanoate + NADPH + H+ (R01986, EC 1.2.1.3). Catalysed by aldehyde dehydrogenase (NAD+): EKG83_06670, EKG83_42925.
4-Aminobutyraldehyde <=> 4-Aminobutanoate. 4-Aminobutyraldehyde + NAD+ + H2O <=> 4-Aminobutanoate + NADH + H+ (R02549, EC 1.2.1.3). Catalysed by aldehyde dehydrogenase (NAD+): EKG83_06670, EKG83_42925.
Putrescine <=> N-Acetylputrescine. Acetyl-CoA + Putrescine <=> CoA + N-Acetylputrescine (R01154, EC 2.3.1.57). Catalysed by diamine N-acetyltransferase: EKG83_11280.
5-Hydroxy-N-formylkynurenine <=> 5-Hydroxykynurenine. 5-Hydroxy-N-formylkynurenine + H2O <=> 5-Hydroxykynurenine + Formate (R04911, EC 3.5.1.9). Catalysed by arylformamidase: EKG83_27625.
L-Noradrenaline <=> 3,4-Dihydroxymandelaldehyde. L-Noradrenaline + H2O + Oxygen <=> 3,4-Dihydroxymandelaldehyde + Ammonia + Hydrogen peroxide (R02532, EC 1.4.3.4). Catalysed by monoamine oxidase: EKG83_18535, EKG83_20375.
3,4-Dihydroxymandelaldehyde <=> L-Adrenaline. L-Adrenaline + H2O + Oxygen <=> 3,4-Dihydroxymandelaldehyde + Methylamine + Hydrogen peroxide (R02919, EC 1.4.3.4). Catalysed by monoamine oxidase: EKG83_18535, EKG83_20375.
L-Metanephrine <=> 3-Methoxy-4-hydroxyphenylglycolaldehyde. L-Metanephrine + H2O + Oxygen <=> 3-Methoxy-4-hydroxyphenylglycolaldehyde + Hydrogen peroxide + Methylamine (R04894, EC 1.4.3.4). Catalysed by monoamine oxidase: EKG83_18535, EKG83_20375.
3,4-Dihydroxymandelaldehyde <=> 3,4-Dihydroxyphenylethyleneglycol. 3,4-Dihydroxyphenylethyleneglycol + NAD+ <=> 3,4-Dihydroxymandelaldehyde + NADH + H+ (R04880, EC 1.1.1.1). Catalysed by alcohol dehydrogenase, propanol-preferring: EKG83_28935.
L-Normetanephrine <=> 3-Methoxy-4-hydroxyphenylglycolaldehyde. L-Normetanephrine + H2O + Oxygen <=> 3-Methoxy-4-hydroxyphenylglycolaldehyde + Ammonia + Hydrogen peroxide (R04893, EC 1.4.3.4). Catalysed by monoamine oxidase: EKG83_18535, EKG83_20375.
Creatinine <=> N-Methylhydantoin. Creatinine + H2O <=> N-Methylhydantoin + Ammonia (R02922, EC 3.5.4.21). Catalysed by cytosine/creatinine deaminase: EKG83_37145.
L-Glutamate 5-semialdehyde <=> L-Glutamate. L-Glutamate 5-semialdehyde + NAD+ + H2O <=> L-Glutamate + NADH + H+ (R00245, EC 1.2.1.88). Catalysed by 1-pyrroline-5-carboxylate dehydrogenase: pruA.
3'-Phosphoadenylyl sulfate <=> Adenylyl sulfate. 3'-Phosphoadenylyl sulfate + H2O <=> Adenylyl sulfate + Orthophosphate (R00508, EC 3.1.3.7). Catalysed by 3'(2'), 5'-bisphosphate nucleotidase: EKG83_14650, EKG83_17770; bifunctional oligoribonuclease and PAP phosphatase NrnA: EKG83_39135.
D-Galactose <=> D-Galactonate. D-Galactose + Oxygen + H2O <=> D-Galactonate + Hydrogen peroxide (R01098, EC 1.1.3.9). Catalysed by galactose oxidase: EKG83_30520.
D-Galactose <=> D-Tagatose (R13545, EC 5.3.1.4). Catalysed by L-arabinose isomerase: EKG83_12240.
UDP-L-arabinose <=> UDP-L-arabinofuranose (R09009, EC 5.4.99.9). Catalysed by UDP-galactopyranose mutase: glf.
Arabinan <=> L-Arabinose. Arabinan + H2O <=> Arabinan + L-Arabinose (R01762, EC 3.2.1.55). Catalysed by alpha-L-arabinofuranosidase: EKG83_24815; arabinoxylan arabinofuranohydrolase: EKG83_29215, EKG83_32465; non-reducing end alpha-L-arabinofuranosidase: EKG83_16585.
Raffinose <=> Sucrose. Raffinose + H2O <=> D-Galactose + Sucrose (R01103, EC 3.2.1.22). Catalysed by alpha-galactosidase: EKG83_16640, EKG83_21835, EKG83_29065, EKG83_32470.
Melibiose <=> D-Glucose. Melibiose + H2O <=> D-Galactose + D-Glucose (R01101, EC 3.2.1.22). Catalysed by alpha-galactosidase: EKG83_16640, EKG83_21835, EKG83_29065, EKG83_32470.
D-Gal alpha 1->6D-Gal alpha 1->6D-Glucose <=> D-Galactose. D-Gal alpha 1->6D-Gal alpha 1->6D-Glucose + H2O <=> D-Galactose + Melibiose (R05549, EC 3.2.1.22). Catalysed by alpha-galactosidase: EKG83_16640, EKG83_21835, EKG83_29065, EKG83_32470.
Raffinose <=> Stachyose. Stachyose + H2O <=> Raffinose + D-Galactose (R03634, EC 3.2.1.22). Catalysed by alpha-galactosidase: EKG83_16640, EKG83_21835, EKG83_29065, EKG83_32470.
sn-Glycerol 3-phosphate <=> Glycerol. sn-Glycerol 3-phosphate + H2O <=> Glycerol + Orthophosphate (R00841, EC 3.1.3.21). Catalysed by glycerol-1-phosphatase: EKG83_37320.
sn-Glycerol 3-phosphate <=> Glycerone phosphate. sn-Glycerol 3-phosphate + NAD+ <=> Glycerone phosphate + NADH + H+ (R00842, EC 1.1.1.94). Catalysed by glycerol-3-phosphate dehydrogenase (NAD(P)+): EKG83_40175.
sn-Glycerol 3-phosphate <=> Glycerone phosphate. sn-Glycerol 3-phosphate + NADP+ <=> Glycerone phosphate + NADPH + H+ (R00844, EC 1.1.1.94). Catalysed by glycerol-3-phosphate dehydrogenase (NAD(P)+): EKG83_40175.
sn-Glycerol 3-phosphate <=> Glycerol. ATP + Glycerol <=> ADP + sn-Glycerol 3-phosphate (R00847, EC 2.7.1.30). Catalysed by glycerol kinase: glpK (EKG83_42750).
sn-Glycerol 3-phosphate <=> Glycerone phosphate. sn-Glycerol 3-phosphate + FAD <=> Glycerone phosphate + FADH2 (R00848, EC 1.1.5.3). Catalysed by glycerol-3-phosphate dehydrogenase: EKG83_02780, EKG83_42760.
Acylglycerone phosphate <=> O-Alkylglycerone phosphate. Acylglycerone phosphate + Long-chain alcohol <=> O-Alkylglycerone phosphate + Long-chain acid anion (R04311, EC 2.5.1.26). Catalysed by alkyldihydroxyacetonephosphate synthase: EKG83_02790.
1,2-Diacyl-sn-glycerol <=> Phosphatidate. ATP + 1,2-Diacyl-sn-glycerol <=> ADP + Phosphatidate (R02240, EC 2.7.1.107). Catalysed by diacylglycerol kinase (ATP): EKG83_34075.
N-Acetyl-D-glucosamine 6-phosphate <=> D-Glucosamine 6-phosphate. N-Acetyl-D-glucosamine 6-phosphate + H2O <=> D-Glucosamine 6-phosphate + Acetate (R02059, EC 3.5.1.25). Catalysed by N-acetylglucosamine-6-phosphate deacetylase: nagA (EKG83_02110), nagA (EKG83_45700).
N-Acetyl-D-glucosamine 6-phosphate <=> N-Acetylmuramic acid 6-phosphate. (R)-Lactate + N-Acetyl-D-glucosamine 6-phosphate <=> N-Acetylmuramic acid 6-phosphate + H2O (R08555, EC 4.2.1.126). Catalysed by N-acetylmuramic acid 6-phosphate etherase: EKG83_01470.
cis-4-Hydroxy-D-proline <=> 1-Pyrroline-4-hydroxy-2-carboxylate. cis-4-Hydroxy-D-proline + Oxygen <=> 1-Pyrroline-4-hydroxy-2-carboxylate + Hydrogen peroxide (R04221, EC 1.4.3.3). Catalysed by D-amino-acid oxidase: EKG83_24655.
3-(Methylthio)propanoate <=> 1,2-Dihydroxy-5-(methylthio)pent-1-en-3-one. 1,2-Dihydroxy-5-(methylthio)pent-1-en-3-one + Oxygen <=> 3-(Methylthio)propanoate + Formate + CO (R07363, EC 1.13.11.53). Catalysed by 1,2-dihydroxy-3-keto-5-methylthiopentene dioxygenase: EKG83_05790.
1-Aminocyclopropane-1-carboxylate <=> 2-Oxobutanoate. 1-Aminocyclopropane-1-carboxylate + H2O <=> 2-Oxobutanoate + Ammonia (R00997, EC 3.5.99.7). Catalysed by 1-aminocyclopropane-1-carboxylate deaminase: EKG83_08220.
Phytic acid <=> D-myo-Inositol 1,2,4,5,6-pentakisphosphate. Phytic acid + H2O <=> D-myo-Inositol 1,2,4,5,6-pentakisphosphate + Orthophosphate (R03371, EC 3.1.3.8). Catalysed by 3-phytase: EKG83_07675.
Lactosylceramide <=> Globotriaosylceramide. H2O + Globotriaosylceramide <=> D-Galactose + Lactosylceramide (R05961, EC 3.2.1.22). Catalysed by alpha-galactosidase: EKG83_16640, EKG83_21835, EKG83_29065, EKG83_32470.
Globotriaosylceramide <=> Globoside. H2O + Globoside <=> N-Acetyl-D-galactosamine + Globotriaosylceramide (R05963, EC 3.2.1.52). Catalysed by hexosaminidase: EKG83_02305, EKG83_06390, EKG83_22915.
GM3 <=> GM2. GM2 + H2O <=> GM3 + N-Acetyl-D-galactosamine (R06004, EC 3.2.1.52). Catalysed by hexosaminidase: EKG83_02305, EKG83_06390, EKG83_22915.
Pectate <=> 4-(4-Deoxy-alpha-D-gluc-4-enuronosyl)-D-galacturonate. Pectate <=> 4-(4-Deoxy-alpha-D-gluc-4-enuronosyl)-D-galacturonate + Pectate (R02361, EC 4.2.2.2). Catalysed by pectate lyase: EKG83_12150, EKG83_13635, EKG83_22485, EKG83_22490, EKG83_22495, EKG83_34665; pectate lyase: EKG83_17190.
5-Dehydro-4-deoxy-D-glucuronate <=> (4S)-4,6-Dihydroxy-2,5-dioxohexanoate (R04383, EC 5.3.1.17). Catalysed by 4-deoxy-L-threo-5-hexosulose-uronate ketol-isomerase: EKG83_29725.
CDP-diacylglycerol <=> Phosphatidylglycerophosphate. CDP-diacylglycerol + sn-Glycerol 3-phosphate <=> CMP + Phosphatidylglycerophosphate (R01801, EC 2.7.8.5). Catalysed by CDP-diacylglycerol---glycerol-3-phosphate 3-phosphatidyltransferase: pgsA (EKG83_38920).
CDP-diacylglycerol + Phosphatidylglycerol <=> Cardiolipin. Phosphatidylglycerol + CDP-diacylglycerol <=> Cardiolipin + CMP (R02030, EC 2.7.8.41). Catalysed by cardiolipin synthase (CMP-forming): EKG83_36845.
D-Glucose 6-phosphate <=> D-Glucose. ATP + D-Glucose <=> ADP + D-Glucose 6-phosphate (R00299, EC 2.7.1.2). Catalysed by glucokinase: EKG83_08085, EKG83_41385, EKG83_45695, EKG83_46040.
D-Glucose 6-phosphate <=> D-Fructose 6-phosphate (R00771, EC 5.3.1.9). Catalysed by glucose-6-phosphate isomerase: EKG83_35670.
D-Glucose 6-phosphate <=> 1D-myo-Inositol 3-phosphate (R07324, EC 5.5.1.4). Catalysed by myo-inositol-1-phosphate synthase: EKG83_46235.
D-Ornithine <=> 5-Amino-2-oxopentanoic acid. D-Ornithine + H2O + Oxygen <=> 5-Amino-2-oxopentanoic acid + Ammonia + Hydrogen peroxide (R02457, EC 1.4.3.3). Catalysed by D-amino-acid oxidase: EKG83_24655.
Lactosylceramide sulfate <=> Gangliotriaosylceramide-II3 sulfate. Gangliotriaosylceramide-II3 sulfate + H2O <=> Lactosylceramide sulfate + N-Acetyl-D-galactosamine (R12963, EC 3.2.1.52). Catalysed by hexosaminidase: EKG83_02305, EKG83_06390, EKG83_22915.
Glutathione <=> Cys-Gly. Glutathione + H2O <=> Cys-Gly + L-Glutamate (R00494, EC 3.4.19.13). Catalysed by gamma-glutamyltranspeptidase / glutathione hydrolase: EKG83_00260, EKG83_23260, ggt (EKG83_35875).
Cys-Gly <=> Glycine + L-Cysteine. Cys-Gly + H2O <=> L-Cysteine + Glycine (R00899, EC 3.4.11.1, 3.4.11.2). Catalysed by leucyl aminopeptidase: EKG83_04195, EKG83_07850; aminopeptidase N: pepN (EKG83_06660).
Glutathione <=> (5-L-Glutamyl)-L-amino acid. Glutathione + L-Amino acid <=> Cys-Gly + (5-L-Glutamyl)-L-amino acid (R01262, EC 2.3.2.2). Catalysed by gamma-glutamyltranspeptidase / glutathione hydrolase: EKG83_00260, EKG83_23260, ggt.
R-S-Glutathione <=> R-S-Cysteinylglycine. R-S-Glutathione + H2O <=> R-S-Cysteinylglycine + L-Glutamate (R03916, EC 2.3.2.2). Catalysed by gamma-glutamyltranspeptidase / glutathione hydrolase: EKG83_00260, EKG83_23260, ggt.
R-S-Cysteinylglycine <=> S-Substituted L-cysteine. R-S-Cysteinylglycine + H2O <=> S-Substituted L-cysteine + Glycine (R04951, EC 3.4.11.1, 3.4.11.2). Catalysed by leucyl aminopeptidase: EKG83_04195, EKG83_07850; aminopeptidase N: pepN.
Glutathione disulfide <=> Glutathione. Hydrogen peroxide + 2 Glutathione <=> Glutathione disulfide + 2 H2O (R00274, EC 1.11.1.9). Catalysed by glutathione peroxidase: EKG83_41885.
L-Fuculose 1-phosphate <=> Glycerone phosphate. L-Fuculose 1-phosphate <=> Glycerone phosphate + (S)-Lactaldehyde (R02262, EC 4.1.2.17). Catalysed by L-fuculose-phosphate aldolase: EKG83_21185.
L-Fucose <=> L-Fucono-1,5-lactone. L-Fucose + NAD+ <=> L-Fucono-1,5-lactone + NADH + H+ (R08926, EC 1.1.1.122). Catalysed by D-threo-aldose 1-dehydrogenase: EKG83_02075.
L-Fucono-1,5-lactone <=> L-Fuconate. L-Fucono-1,5-lactone + H2O <=> L-Fuconate (R10689, EC 3.1.1.120). Catalysed by L-fucono-1,5-lactonase: EKG83_29290.
Nitroalkane <=> Nitrite. Ethylnitronate + Oxygen + Reduced FMN <=> Acetaldehyde + Nitrite + FMN + H2O (R00025, EC 1.13.12.16). Catalysed by nitronate monooxygenase: EKG83_07120.
Peptide <=> L-Proline. Peptide + H2O <=> L-Proline + Peptide (R00135, EC 3.4.11.5). Catalysed by proline iminopeptidase: pip (EKG83_04730), pip (EKG83_19985), pip (EKG83_23910).
4-Hydroxy-2-oxoglutarate <=> Glyoxylate. 4-Hydroxy-2-oxoglutarate <=> Pyruvate + Glyoxylate (R00470, EC 4.1.3.42). Catalysed by 2-dehydro-3-deoxyphosphogluconate aldolase / (4S)-4-hydroxy-2-oxoglutarate aldolase: eda.
L-Asparagine <=> L-Aspartate. L-Asparagine + H2O <=> L-Aspartate + Ammonia (R00485, EC 3.5.1.1). Catalysed by L-asparaginase: EKG83_21805.
Nitrile <=> Ammonia. Nitrile + 2 H2O <=> Carboxylate + Ammonia (R00540, EC 3.5.5.1). Catalysed by nitrilase: EKG83_17180.
L-Asparagine <=> L-Aspartate. ATP + L-Aspartate + L-Glutamine + H2O <=> AMP + Diphosphate + L-Asparagine + L-Glutamate (R00578, EC 6.3.5.4). Catalysed by asparagine synthase (glutamine-hydrolysing): asnB (EKG83_07935), asnB (EKG83_17090), asnB (EKG83_22980), EKG83_30255.
ITP <=> IDP. ITP + H2O <=> IDP + Orthophosphate (R00719, EC 3.6.1.73). Catalysed by inosine/xanthosine triphosphatase: EKG83_44195.
ITP <=> IMP. ITP + H2O <=> IMP + Diphosphate (R00720, EC 3.6.1.66). Catalysed by XTP/dITP diphosphohydrolase: rdgB.
ITP <=> IDP. ATP + IDP <=> ADP + ITP (R00722, EC 2.7.4.6). Catalysed by nucleoside-diphosphate kinase: EKG83_06890.
Ethanol <=> Acetaldehyde. Ethanol + NAD+ <=> Acetaldehyde + NADH + H+ (R00754, EC 1.1.1.1). Catalysed by alcohol dehydrogenase, propanol-preferring: EKG83_28935.
Mannitol <=> D-Fructose. Mannitol + NAD+ <=> D-Fructose + NADH + H+ (R00868, EC 1.1.1.67). Catalysed by mannitol 2-dehydrogenase: EKG83_13555, EKG83_13580.
Dolichyl phosphate D-mannose <=> GDP-mannose + Dolichyl phosphate. GDP-mannose + Dolichyl phosphate <=> GDP + Dolichyl phosphate D-mannose (R01009, EC 2.4.1.83). Catalysed by dolichol-phosphate mannosyltransferase: EKG83_12790, EKG83_23995, EKG83_31330.
D-Ribose <=> D-Ribose 5-phosphate. ATP + D-Ribose <=> ADP + D-Ribose 5-phosphate (R01051, EC 2.7.1.15). Catalysed by ribokinase: EKG83_12010, EKG83_46400.
ADP-ribose <=> D-Ribose 5-phosphate. ADP-ribose + H2O <=> AMP + D-Ribose 5-phosphate (R01054, EC 3.6.1.13, 3.6.1.-). Catalysed by ADP-ribose diphosphatase: EKG83_40780.
Histamine <=> L-Histidine. L-Histidine <=> Histamine + CO2 (R01167, EC 4.1.1.22). Catalysed by histidine decarboxylase: EKG83_20315.
O-Acetyl-L-homoserine <=> L-Homocysteine. O-Acetyl-L-homoserine + Hydrogen sulfide <=> L-Homocysteine + Acetate (R01287, EC 2.5.1.49). Catalysed by O-acetylhomoserine (thiol)-lyase: EKG83_28270, EKG83_41845.
5-Methylcytosine <=> Thymine. 5-Methylcytosine + H2O <=> Thymine + Ammonia (R01411, EC 3.5.4.1). Catalysed by cytosine/creatinine deaminase: EKG83_37145.
1,4-beta-D-Xylan <=> D-Xylose. D-Xylose + 1,4-beta-D-Xylan <=> 1,4-beta-D-Xylan + H2O (R01433, EC 3.2.1.37). Catalysed by xylan 1,4-beta-xylosidase: EKG83_13010, EKG83_32430.
D-Xylose <=> D-Xylonolactone. D-Xylose + NAD+ <=> D-Xylonolactone + NADH + H+ (R01429, EC 1.1.1.121, 1.1.1.175). Catalysed by D-xylose 1-dehydrogenase (NADP+, D-xylono-1,5-lactone-forming): EKG83_33985.
D-Xylose <=> D-Xylonolactone. D-Xylose + NADP+ <=> D-Xylonolactone + NADPH + H+ (R01430, EC 1.1.1.179). Catalysed by D-xylose 1-dehydrogenase (NADP+, D-xylono-1,5-lactone-forming): EKG83_33985.
D-Xylose <=> D-Xylulose (R01432, EC 5.3.1.5). Catalysed by xylose isomerase: EKG83_11715.
D-Xylose <=> Xylitol. Xylitol + Oxygen <=> D-Xylose + Hydrogen peroxide (R07152, EC 1.1.3.41). Catalysed by alditol oxidase: EKG83_23125.
Cob(I)alamin <=> Cobamide coenzyme. ATP + Cob(I)alamin <=> Triphosphate + Cobamide coenzyme (R01492, EC 2.5.1.17). Catalysed by cob(I)alamin adenosyltransferase: EKG83_40975; cob(I)alamin adenosyltransferase: cobO.
Deoxycytidine <=> dCMP. dCMP + H2O <=> Deoxycytidine + Orthophosphate (R01664, EC 3.1.3.5, 3.1.3.-). Catalysed by 5'-nucleotidase: EKG83_00795; 5'-nucleotidase: EKG83_02480; 5'/3'-nucleotidase: EKG83_24305; pyrimidine 5'-nucleotidase: EKG83_31625.
Pyridoxal <=> Pyridoxine. Pyridoxine + NADP+ <=> Pyridoxal + NADPH + H+ (R01708, EC 1.1.1.65). Catalysed by pyridoxine 4-dehydrogenase: EKG83_15645, EKG83_36530, EKG83_44730.
Pyridoxal <=> Pyridoxamine. Pyridoxamine + H2O + Oxygen <=> Pyridoxal + Ammonia + Hydrogen peroxide (R01710, EC 1.4.3.5). Catalysed by pyridoxamine 5'-phosphate oxidase: pdxH.
Pyridoxal <=> Pyridoxine. Pyridoxine + Oxygen <=> Pyridoxal + Hydrogen peroxide (R01711, EC 1.4.3.5). Catalysed by pyridoxamine 5'-phosphate oxidase: pdxH.
(R)-S-Lactoylglutathione <=> (R)-Lactate. (R)-S-Lactoylglutathione + H2O <=> Glutathione + (R)-Lactate (R01736, EC 3.1.2.6). Catalysed by hydroxyacylglutathione hydrolase: EKG83_11170.
O-Acetyl-L-homoserine <=> L-Homoserine. Acetyl-CoA + L-Homoserine <=> CoA + O-Acetyl-L-homoserine (R01776, EC 2.3.1.31). Catalysed by homoserine O-acetyltransferase/O-succinyltransferase: EKG83_28255, EKG83_41840.
Quinate <=> 3-Dehydroquinate. Quinate + NAD+ <=> 3-Dehydroquinate + NADH + H+ (R01872, EC 1.1.1.24). Catalysed by quinate/shikimate dehydrogenase (NAD+): EKG83_29670.
O-Acetyl-L-homoserine <=> L-Homocysteine. O-Acetyl-L-homoserine + Thiosulfate + Thioredoxin + H+ <=> L-Homocysteine + Sulfite + Thioredoxin disulfide + Acetate (R02026). Catalysed by cystathionine gamma-synthase: EKG83_03700, EKG83_32360; O-acetylhomoserine (thiol)-lyase: EKG83_28270, EKG83_41845.
Imidazole-4-acetaldehyde <=> Imidazole-4-acetate. Imidazole-4-acetaldehyde + NAD+ + H2O <=> Imidazole-4-acetate + NADH + H+ (R04065, EC 1.2.1.3). Catalysed by aldehyde dehydrogenase (NAD+): EKG83_06670, EKG83_42925.
N-Methylhistamine <=> Methylimidazole acetaldehyde. N-Methylhistamine + H2O + Oxygen <=> Methylimidazole acetaldehyde + Ammonia + Hydrogen peroxide (R04674, EC 1.4.3.4). Catalysed by monoamine oxidase: EKG83_18535, EKG83_20375.
Mannitol <=> D-Mannitol 1-phosphate. D-Mannitol 1-phosphate + H2O <=> Mannitol + Orthophosphate (R02167, EC 3.1.3.22). Catalysed by mannitol-1-/sugar-/sorbitol-6-phosphatase: EKG83_17775.
Nicotinamide-beta-riboside <=> Nicotinamide. Nicotinamide-beta-riboside + Orthophosphate <=> Nicotinamide + alpha-D-Ribose 1-phosphate (R02294, EC 2.4.2.1). Catalysed by purine-nucleoside phosphorylase: EKG83_42820.
Nicotinamide-beta-riboside <=> Nicotinamide D-ribonucleotide. Nicotinamide D-ribonucleotide + H2O <=> Nicotinamide-beta-riboside + Orthophosphate (R02323, EC 3.1.3.5). Catalysed by 5'-nucleotidase: EKG83_00795; 5'-nucleotidase: EKG83_02480; 5'/3'-nucleotidase: EKG83_24305.
Nicotinamide D-ribonucleotide <=> NAD+. NAD+ + H2O <=> AMP + Nicotinamide D-ribonucleotide (R00103, EC 3.6.1.22). Catalysed by NAD+ diphosphatase: EKG83_04575.
Nicotinamide D-ribonucleotide <=> NAD+. ATP + Nicotinamide D-ribonucleotide <=> Diphosphate + NAD+ (R00137, EC 2.7.7.1, 2.7.7.18). Catalysed by nicotinate-nucleotide adenylyltransferase: EKG83_06990; HTH-type transcriptional regulator, transcriptional repressor of NAD biosynthesis genes: EKG83_11200.
Nicotinamide D-ribonucleotide <=> Nicotinate D-ribonucleotide. Nicotinamide D-ribonucleotide + H2O <=> Nicotinate D-ribonucleotide + Ammonia (R02322, EC 3.5.1.42). Catalysed by nicotinamide-nucleotide amidase: EKG83_38915.
Nicotinamide-beta-riboside <=> Nicotinamide D-ribonucleotide. ATP + Nicotinamide-beta-riboside <=> ADP + Nicotinamide D-ribonucleotide (R02324, EC 2.7.1.22). Catalysed by HTH-type transcriptional regulator, transcriptional repressor of NAD biosynthesis genes: EKG83_11200.
L-Rhamnose <=> L-Rhamnulose (R02437, EC 5.3.1.14). Catalysed by L-rhamnose isomerase / sugar isomerase: rhaI (EKG83_27390), rhaI (EKG83_32160).
L-Rhamnulose <=> L-Rhamnulose 1-phosphate. ATP + L-Rhamnulose <=> ADP + L-Rhamnulose 1-phosphate (R03014, EC 2.7.1.5). Catalysed by rhamnulokinase: EKG83_27400, EKG83_32170.
